A KEGG organism pathway
Organism: Pseudomonas fluorescens UK4 (Prokaryotes > Bacteria > other Gammaproteobacteria > Pseudomonas)
Derived from the reference map by orthology, which does not show that the pathway is active here.

[Reaction sequence 1]
1. GTP => 2,5-Diamino-6-(5-phospho-D-ribosylamino)pyrimidin-4(3H)-one. GTP + 4 H2O <=> Formate + 2,5-Diamino-6-(5-phospho-D-ribosylamino)pyrimidin-4(3H)-one + 2 Orthophosphate (R00425, EC 3.5.4.25). Catalysed by GTP cyclohydrolase II: HZ99_14130, HZ99_23360; 3,4-dihydroxy 2-butanone 4-phosphate synthase / GTP cyclohydrolase II: HZ99_14155.
2. 2,5-Diamino-6-(5-phospho-D-ribosylamino)pyrimidin-4(3H)-one => 5-Amino-6-(5'-phosphoribosylamino)uracil. 2,5-Diamino-6-(5-phospho-D-ribosylamino)pyrimidin-4(3H)-one + H2O <=> 5-Amino-6-(5'-phosphoribosylamino)uracil + Ammonia (R03459, EC 3.5.4.26). Catalysed by diaminohydroxyphosphoribosylaminopyrimidine deaminase / 5-amino-6-(5-phosphoribosylamino)uracil reductase: HZ99_14165, HZ99_23405.
3. 5-Amino-6-(5'-phosphoribosylamino)uracil => 5-Amino-6-(5'-phospho-D-ribitylamino)uracil. 5-Amino-6-(5'-phospho-D-ribitylamino)uracil + NADP+ <=> 5-Amino-6-(5'-phosphoribosylamino)uracil + NADPH + H+ (R03458, EC 1.1.1.193). Catalysed by diaminohydroxyphosphoribosylaminopyrimidine deaminase / 5-amino-6-(5-phosphoribosylamino)uracil reductase: HZ99_14165, HZ99_23405.
4. 5-Amino-6-(5'-phospho-D-ribitylamino)uracil => 5-Amino-6-(1-D-ribitylamino)uracil. 5-Amino-6-(5'-phospho-D-ribitylamino)uracil + H2O <=> 5-Amino-6-(1-D-ribitylamino)uracil + Orthophosphate (R07280, EC 3.1.3.104). Catalysed by FMN hydrolase / 5-amino-6-(5-phospho-D-ribitylamino)uracil phosphatase: HZ99_16760.
5. New starting compound: D-Ribulose 5-phosphate => L-3,4-Dihydroxybutan-2-one 4-phosphate. D-Ribulose 5-phosphate <=> L-3,4-Dihydroxybutan-2-one 4-phosphate + Formate (R07281, EC 4.1.99.12). Catalysed by 3,4-dihydroxy 2-butanone 4-phosphate synthase / GTP cyclohydrolase II: HZ99_14155.
6. 5-Amino-6-(1-D-ribitylamino)uracil + L-3,4-Dihydroxybutan-2-one 4-phosphate => 6,7-Dimethyl-8-(D-ribityl)lumazine. 5-Amino-6-(1-D-ribitylamino)uracil + L-3,4-Dihydroxybutan-2-one 4-phosphate <=> 6,7-Dimethyl-8-(D-ribityl)lumazine + 2 H2O + Orthophosphate (R04457, EC 2.5.1.78). Catalysed by 6,7-dimethyl-8-ribityllumazine synthase: HZ99_09880, ribH (HZ99_14150).
7. 6,7-Dimethyl-8-(D-ribityl)lumazine => Riboflavin. 2 6,7-Dimethyl-8-(D-ribityl)lumazine <=> Riboflavin + 5-Amino-6-(1-D-ribitylamino)uracil (R00066, EC 2.5.1.9). Catalysed by riboflavin synthase: HZ99_14160.
8. Riboflavin => FMN. ATP + Riboflavin <=> ADP + FMN (R00549, EC 2.7.1.26). Catalysed by riboflavin kinase / FMN adenylyltransferase: HZ99_12960.
9. FMN => FAD. ATP + FMN <=> Diphosphate + FAD (R00161, EC 2.7.7.2). Catalysed by riboflavin kinase / FMN adenylyltransferase: HZ99_12960.

[Further reactions]
* FMN => Riboflavin. FMN + H2O <=> Riboflavin + Orthophosphate (R00548, EC 3.1.3.102). Catalysed by FMN hydrolase / 5-amino-6-(5-phospho-D-ribitylamino)uracil phosphatase: HZ99_16760.
* FMN => Reduced FMN. Reduced FMN + NAD+ <=> FMN + NADH + H+ (R05705, EC 1.5.1.36). Catalysed by 4-hydroxyphenylacetate 3-hydroxylase, reductase component: HZ99_04675.
* Reduced FMN => Dimethylbenzimidazole. Reduced FMN + Oxygen <=> Dimethylbenzimidazole + D-Erythrose 4-phosphate + H2O (R09083, EC 1.13.11.79). Catalysed by 5,6-dimethylbenzimidazole synthase: HZ99_25615.
* Dimethylallyl phosphate + Reduced FMN => Prenylated FMNH2. Dimethylallyl phosphate + Reduced FMN <=> Prenylated FMNH2 + Orthophosphate (R11225, EC 2.5.1.129). Catalysed by flavin prenyltransferase: HZ99_13660.
* FMN => Reduced FMN. Reduced FMN + NADP+ <=> FMN + NADPH + H+ (R05706, EC 1.5.1.38). Catalysed by FMN reductase: HZ99_16345.
* Riboflavin => Reduced riboflavin. Reduced riboflavin + NAD+ <=> Riboflavin + NADH + H+ (R09750, EC 1.5.1.36). Catalysed by 4-hydroxyphenylacetate 3-hydroxylase, reductase component: HZ99_04675.
* FAD => FADH2. FADH2 + NAD+ <=> FAD + NADH + H+ (R09748, EC 1.5.1.36). Catalysed by 4-hydroxyphenylacetate 3-hydroxylase, reductase component: HZ99_04675.
* Dimethylallyl diphosphate => Dimethylallyl phosphate. Dimethylallyl diphosphate + H2O <=> Dimethylallyl phosphate + Orthophosphate (R12896, EC 3.6.1.-). Catalysed by ADP-ribose diphosphatase: nudF (HZ99_20535).

Name of this pathway: Riboflavin metabolism - Pseudomonas fluorescens UK4
KEGG pathway pfn00740
Class: Metabolism > Metabolism of cofactors and vitamins

[Modules complete in this genome]
* Riboflavin biosynthesis, plants and bacteria, GTP => riboflavin/FMN/FAD (M00125)
